Biosynthesis of unsaturated fatty acids - Streptomyces sp. CNQ-509
KEGG pathway strc01040
Organism: Streptomyces sp. CNQ-509 (Prokaryotes > Bacteria > Actinomycetota > Streptomyces)
The steps and any description are KEGG's general ones. This genome's genes are matched to them by orthology.
Class: Metabolism > Lipid metabolism

## Reactions
- Palmitoyl-CoA => Hexadecanoic acid. Palmitoyl-CoA + H2O <=> CoA + Hexadecanoic acid (R01274, EC 3.1.2.20). Catalysed by acyl-CoA thioesterase II: AA958_10315.
- Stearoyl-CoA => Oleoyl-CoA. Stearoyl-CoA + 2 Ferrocytochrome b5 + Oxygen + 2 H+ <=> Oleoyl-CoA + 2 Ferricytochrome b5 + 2 H2O (R02222, EC 1.14.19.1). Catalysed by stearoyl-CoA desaturase (Delta-9 desaturase): AA958_12030.
- Palmitoyl-CoA => Palmitoleoyl-CoA. Palmitoyl-CoA + 2 Ferrocytochrome b5 + Oxygen + 2 H+ <=> Palmitoleoyl-CoA + 2 Ferricytochrome b5 + 2 H2O (R12173, EC 1.14.19.1). Catalysed by stearoyl-CoA desaturase (Delta-9 desaturase): AA958_12030.
